One subsystem of NP_bin_53_pep (JianfengLiu1/Biohydrogen_GEMs_iMeta), a genome-scale metabolic model of an organism or community that the file does not name: 28 reactions and 1 gene.
The model file names no subsystems; reactions are grouped by the subsystem or pathway that their identifiers have in BiGG, VMH, KEGG or MetaCyc, so a group may be only a fragment of its pathway.

- 3 CMP [extracellular space] <-> 3 CMP [periplasm]. 3CMP transport via diffusion (extracellular to periplasm), no gene assigned. MetaNetX MNXR94861.
- L-alanine-D-glutamate-meso-2,6-diaminoheptanedioate [extracellular space] <-> L-alanine-D-glutamate-meso-2,6-diaminoheptanedioate [periplasm]. LalaDgluMdap (tripeptide) transport via diffusion (extracellular to periplasm), no gene assigned. MetaNetX MNXR94971.
- D-Alanyl-D-alanine [extracellular space] <-> D-Alanyl-D-alanine [periplasm]. D-alanyl-D-alanine (DalaDala) transport via diffusion (extracellular to periplasm), no gene assigned. MetaNetX MNXR95679.
- N-Acetyl-D-glucosamine(anhydrous)N-Acetylmuramic acid [extracellular space] <-> N-Acetyl-D-glucosamine(anhydrous)N-Acetylmuramic acid [periplasm]. GlcNAc-anhMurNAc transport via diffusion (extracellular to periplasm), no gene assigned. MetaNetX MNXR95839.
- CO2 [extracellular space] <-> CO2 [periplasm]. CO2 transport via diffusion (extracellular to periplasm), spontaneous (no gene). MetaNetX MNXR96810.
- D-Alanine [extracellular space] <-> D-Alanine [periplasm]. D-Alanine transport via diffusion (extracellular to periplasm), no gene assigned. MetaNetX MNXR95702.
- Decanoate (n-C10:0) [extracellular space] <-> Decanoate (n-C10:0) [periplasm]. Decanoate transport via diffusion (extracellular to periplasm), no gene assigned. MetaNetX MNXR97181.
- Deoxyguanosine [extracellular space] <-> Deoxyguanosine [periplasm]. Deoxyguanosine transport via diffusion (extracellular to periplasm), no gene assigned. MetaNetX MNXR97324.
- Deoxyinosine [extracellular space] <-> Deoxyinosine [periplasm]. Deoxyinosine transport via diffusion (extracellular to periplasm), no gene assigned. MetaNetX MNXR97466.
- L-Glutamate [extracellular space] <-> L-Glutamate [periplasm]. L-glutamate transport via diffusion (extracellular to periplasm), no gene assigned. MetaNetX MNXR100301.
- Guanosine [extracellular space] <-> Guanosine [periplasm]. Guanosine transport via diffusion (extracellular to periplasm), no gene assigned. MetaNetX MNXR100433.
- Hydrogen peroxide [extracellular space] <-> Hydrogen peroxide [periplasm]. Hydrogen peroxide transport via diffusion (external), spontaneous (no gene). MetaNetX MNXR98640.
- H2O [extracellular space] <-> H2O [periplasm]. H2O transport via diffusion (extracellular to periplasm), spontaneous (no gene). Rhea 29667, 29668; MetaNetX MNXR98641.
- Hydrogen [extracellular space] <-> Hydrogen [periplasm]. Hydrogen transport via diffusion (extracellular to periplasm), encoded by NP_bin_53_GM000457. MetaNetX MNXR100495.
- Hexanoate (n-C6:0) [extracellular space] <-> Hexanoate (n-C6:0) [periplasm]. Hexanoate transport via diffusion (extracellular to periplasm), no gene assigned. MetaNetX MNXR100750.
- Potassium [extracellular space] <-> Potassium [periplasm]. Potassium transport via diffusion (extracellular to periplasm), no gene assigned. Rhea 29463, 29464; MetaNetX MNXR100950.
- L-alanine-L-glutamate [extracellular space] <-> L-alanine-L-glutamate [periplasm]. L-alanyl-L-glutamate transport via diffusion (extracellular to periplasm), no gene assigned. Rhea 35135, 35136; MetaNetX MNXR101005.
- Methanol [extracellular space] <-> Methanol [periplasm]. Methanol transport via diffusion (extracellular to periplasm), spontaneous (no gene). Rhea 34871, 34872; MetaNetX MNXR101464.
- Ammonium [extracellular space] <-> Ammonium [periplasm]. Ammonia transport via diffusion (extracellular to periplasm), spontaneous (no gene). Rhea 28747, 28748; MetaNetX MNXR101950.
- Nitrite [extracellular space] <-> Nitrite [periplasm]. Nitrite transport via diffusion (extracellular to periplasm), no gene assigned. Rhea 28983, 28984; MetaNetX MNXR101912.
- O2 [extracellular space] <-> O2 [periplasm]. Oxygen transport via diffusion (extracellular to periplasm), spontaneous (no gene). MetaNetX MNXR102090.
- Octanoate (n-C8:0) [extracellular space] <-> Octanoate (n-C8:0) [periplasm]. Octanoate transport via diffusion (extracellular to periplasm), no gene assigned. Rhea 29759, 29760; MetaNetX MNXR99126.
- Propionate (n-C3:0) [extracellular space] <-> Propionate (n-C3:0) [periplasm]. Propionate transport via diffusion, no gene assigned. MetaNetX MNXR103094.
- L-Prolinylglycine [extracellular space] <-> L-Prolinylglycine [periplasm]. L-Prolinylglycine transport via diffusion (extracellular to periplasm), no gene assigned. MetaNetX MNXR103191.
- L-Proline [extracellular space] <-> L-Proline [periplasm]. L-proline transport via diffusion (extracellular to periplasm), no gene assigned. MetaNetX MNXR103213.
- Sulfite [extracellular space] <-> Sulfite [periplasm]. Sulfite transport via diffusion (extracellular to periplasm), no gene assigned. MetaNetX MNXR104460.
- Thymidine [extracellular space] <-> Thymidine [periplasm]. Thymidine transport via diffusion (extracellular to periplasm), no gene assigned. MetaNetX MNXR104821.
- Xanthosine [extracellular space] <-> Xanthosine [periplasm]. Xanthosine transport via diffusion (extracellular to periplasm), no gene assigned. MetaNetX MNXR105247.

Subsystem: Transport, Outer Membrane Porin